Transport, extracellular in Pseudomonas aeruginosa DQ8
Subsystem of AGORA2 Pseudomonas aeruginosa DQ8, a genome-scale metabolic model of Pseudomonas aeruginosa DQ8, version 2.01. It holds 4 reactions and 2 genes.
Reactions are grouped by the subsystem they have in other AGORA2 strains.

reaction | equation | compartment | EC | gene rule | PMID
BOCBNLEUtex: N(alpha)-Benzyloxycarbonyl-L-leucine diffusion extracellular to periplasm | N(alpha)-Benzyloxycarbonyl-L-leucine [extracellular] <=> N(alpha)-Benzyloxycarbonyl-L-leucine [periplasm] | several | - | - | -
BZAMtex: Benzamide diffusion extracellular to periplasm | Benzamide [extracellular] <=> Benzamide [periplasm] | several | - | - | -
NHFRBO: NADH:flavorubredoxin oxidoreductase | proton + Nicotinamide adenine dinucleotide - reduced + 2 Nitric oxide => Water + Nitrous oxide + Nicotinamide adenine dinucleotide | cytoplasm | 1.7.1.14 | B350_RS0107440 or B350_RS0107435 | -
TLNtex: Toluene diffusion extracellular to periplasm | Toluene [extracellular] <=> Toluene [periplasm] | several | - | - | -